Pathway: Nitrogen cycle - Bacillus paramycoides JYZ-SD5
KEGG pathway bpay01310
Organism: Bacillus paramycoides JYZ-SD5 (Prokaryotes > Bacteria > Bacilli > Caryophanales)
Genes are placed on KEGG's reference pathway by orthology. The organism may not use every step.
Only part of this genome's gene assignments is listed here.
Class: Pathway map

Reactions
- Nitrite => Ammonia. Ammonia + 3 NAD+ + 2 H2O <=> Nitrite + 3 NADH + 3 H+ (R00787, EC 1.7.1.4). Catalysed by nitrite reductase [NAD(P)H] large subunit: nirB (AAG068_10425).
